Brevundimonas-naejangsanensis (paromita98/RECONSTRUCTION-OF-GENOME-SCALE-METABOLIC-MODEL): erythro-tetrahydrobiopterin biosynthesis I
Organism: Brevundimonas naejangsanensis
5 reactions and 2 genes.

- H2O + GTP -> 2 H+ + Formate + 7,8-Dihydroneopterin 3'-triphosphate in the cytosol. GTP 7,8-8,9-dihydrolase (EC 3.5.4.16), encoded by NZ_CP032707_1_1736851_1736279 or NZ_CP032707_1_1873615_1873070.
- H2O + Formamidopyrimidine nucleoside triphosphate <-> H+ + Formate + 2,5-Diaminopyrimidine nucleoside triphosphate in the cytosol. formamidopyrimidine nucleoside triphosphate amidohydrolase (EC 3.5.4.16), encoded by NZ_CP032707_1_1736851_1736279 or NZ_CP032707_1_1873615_1873070.
- 2,5-Diaminopyrimidine nucleoside triphosphate <-> 2,5-Diamino-6-(5'-triphosphoryl-3',4'-trihydroxy-2'-oxopentyl)- amino-4-oxopyrimidine in the cytosol. 2,5-Diaminopyrimidine nucleoside triphosphate mutase (EC 3.5.4.16), encoded by NZ_CP032707_1_1736851_1736279 or NZ_CP032707_1_1873615_1873070.
- 2,5-Diamino-6-(5'-triphosphoryl-3',4'-trihydroxy-2'-oxopentyl)- amino-4-oxopyrimidine -> H2O + 7,8-Dihydroneopterin 3'-triphosphate in the cytosol. 2-Amino-4-hydroxy-6-(erythro-1,2,3-trihydroxypropyl) dihydropteridine triphosphate hydrolase (EC 3.5.4.16), encoded by NZ_CP032707_1_1736851_1736279 or NZ_CP032707_1_1873615_1873070.
- H2O + GTP -> H+ + Formamidopyrimidine nucleoside triphosphate in the cytosol. GTP 8,9-hydrolase (EC 3.5.4.16), encoded by NZ_CP032707_1_1736851_1736279 or NZ_CP032707_1_1873615_1873070.